One subsystem of MEint885 (joshamilton/Hamilton_acI_2017), a genome-scale metabolic model of an organism or community that the file does not name: 10 reactions and 8 genes.
The model file names no subsystems; reactions are grouped by the subsystem or pathway that their identifiers have in BiGG, VMH, KEGG or MetaCyc, so a group may be only a fragment of its pathway.

- Orotidylic acid => UMP in the cytosol. Orotidine-5'-phosphate carboxy-lyase (EC 4.1.1.23), encoded by MEint885_CDS_1557.
- UMP => Uridine in the cytosol. Uridine 5'-monophosphate phosphohydrolase (EC 3.1.3.5), encoded by MEint885_CDS_1517.
- Uracil + ribose-5-phosphate => Pseudouridine 5'-phosphate in the cytosol. Uracil hydro-lyase (adding D-ribose 5-phosphate) (EC 3.2.-.-, 4.2.1.70), encoded by (unknown gene and MEint885_CDS_942) or unknown genes and MEint885_CDS_887 and unknown gene and MEint885_CDS_1270).
- S-Dihydroorotate => Orotate in the cytosol. (S)-Dihydroorotate:oxygen oxidoreductase (EC 1.3.3.1, 1.3.98.1), encoded by MEint885_CDS_1555 and MEint885_CDS_1556.
- CMP => Cytidine in the cytosol. Cytidine-5'-monophosphate phosphohydrolase (EC 3.1.3.5, 3.1.3.91), encoded by MEint885_CDS_1517.
- dCMP => Deoxycytidine in the cytosol. 2'-Deoxycytidine 5'-monophosphate phosphohydrolase (EC 3.1.3.-, 3.1.3.5), encoded by MEint885_CDS_1517.
- Deoxyuridine <=> dUMP in the cytosol. ATP:deoxyuridine 5'-phosphotransferase (EC 2.7.1.21), encoded by MEint885_CDS_1577.
- dUMP => Deoxyuridine in the cytosol. 5'-nucleotidase (dUMP) (EC 3.1.3.5), encoded by MEint885_CDS_1517.
- Thymidine <=> dTMP in the cytosol. ATP:thymidine 5'-phosphotransferase (EC 2.7.1.21), encoded by MEint885_CDS_1577.
- dTMP => Thymidine in the cytosol. Thymidylate 5'-phosphohydrolase (EC 3.1.3.35, 3.1.3.5), encoded by MEint885_CDS_1517.

Subsystem: Pyrimidine metabolism